1261060.4 (emmamglass/bacterialvaginosis_interactions): Alanine, aspartate and glutamate metabolism
Organism: Gardnerella vaginalis JCP7672
9 reactions and 13 genes.
The model file names no subsystems; reactions are grouped by the subsystem or pathway that their identifiers have in BiGG, VMH, KEGG or MetaCyc, so a group may be only a fragment of its pathway.
The model names genes by KEGG entries, such as gvg:HMPREF0421_20588. These are probably homologs, not this organism's own genes.

reaction | equation | compartment | EC | gene rule | PMID
rxn27717_c: ARGSS | Citrulline + ATP + L-Aspartate → L-Argininosuccinate + PPi + AMP + 2 H+ | cytosol | 6.3.4.5 | gvg:HMPREF0421_20588 | -
rxn27716_c: 2-(Nomega-L-arginino)succinate arginine-lyase (fumarate-forming) | L-Argininosuccinate ⇌ L-Arginine + Fumarate | cytosol | 4.3.2.1 | gvg:HMPREF0421_20589 | -
rxn38029_c: ALT | 2-Oxoglutarate + L-Alanine ⇌ Pyruvate + L-Glutamate | cytosol | 2.6.1.2 | gvh:HMPREF9231_0108 or gvg:HMPREF0421_20798 | -
rxn19836_c: Glutamate-Ammonia Ligase | ATP + NH3 + L-Glutamate → ADP + Phosphate + L-Glutamine + H+ | cytosol | 6.3.1.2 | gvg:HMPREF0421_20521 or gvg:HMPREF0421_20432 | -
rxn30680_c: GLUN | H2O + L-Glutamine → NH3 + L-Glutamate | cytosol | 3.5.1.2, 3.5.1.38, 6.3.5.4 | haxi:HAALTHF_04080n or gvg:HMPREF0421_20757 or gvg:HMPREF0421_20758 | -
rxn27889_c: GOGAT | NADP + 2 L-Glutamate ⇌ NADPH + 2-Oxoglutarate + L-Glutamine + H+ | cytosol | 1.4.1.13 | pho:PH0876 or dps:DP0632 | -
rxn27887_c: Glutamate Dehydrogenase 2 | H2O + NADP + L-Glutamate ⇌ NADPH + NH3 + 2-Oxoglutarate + H+ | cytosol | 1.4.1.3, 1.4.1.4 | pho:PH0876 or dps:DP0632 | -
rxn30355_c: 2-oxoglutarate-glutamate aminotransferase | 2-Oxoglutarate + L-Aspartate ⇌ L-Glutamate + Oxaloacetate | cytosol | 2.6.1.1 | gvh:HMPREF9231_1230 | -
rxn32371_c: Glucosamine--Fructose-6-Phosphate Aminotransferase (Isomerizing) | L-Glutamine + D-fructose-6-phosphate ⇌ L-Glutamate + D-Glucosamine phosphate | cytosol | 2.6.1.16 | gvg:HMPREF0421_20924 | -